beta-Alanine metabolism in Comamonas terrae
Subsystem of 673548.0 (lanl/friendlyNets), a genome-scale metabolic model of Comamonas terrae. It holds 5 reactions and 7 genes.
The model file names no subsystems; reactions are grouped by the subsystem or pathway that their identifiers have in BiGG, VMH, KEGG or MetaCyc, so a group may be only a fragment of its pathway.

- 3-Oxopropanoate + NAD + CoA <-> NADH + CO2 + Acetyl-CoA in the cytosol. 3-Oxopropanoate:NAD+ oxidoreductase (decarboxylating, CoA-acetylating) (EC 1.2.1.18, 1.2.1.27), encoded by Cte04_RS00310 [WP_066469880.1].
- L-Alanine + 3-Oxopropanoate <-> Pyruvate + beta-Alanine in the cytosol. L-Alanine:3-oxopropanoate aminotransferase (EC 2.6.1.18), encoded by aptA [WP_066474377.1].
- NADH + 2 H+ + beta-Alanine <-> 3-Aminopropanal + H2O + NAD in the cytosol. 3-aminopropanal:NAD+ oxidoreductase (EC 1.2.1.-, 1.2.1.19, 1.2.1.3), encoded by Cte04_RS04095 [WP_066472463.1] or Cte04_RS14385 [WP_066479115.1] or Cte04_RS16965 [WP_066480937.1].
- ATP + beta-Alanine + Pantoate -> PPi + AMP + 2 H+ + PAN in the cytosol. (R)-Pantoate:beta-alanine ligase (AMP-forming) (EC 6.3.2.1), encoded by panC [WP_066477803.1].
- L-Aspartate + H+ -> CO2 + beta-Alanine in the cytosol. L-aspartate 1-carboxy-lyase (beta-alanine-forming) (EC 4.1.1.11, 4.1.1.15), encoded by panD [WP_066477851.1].